One subsystem of TFA model of The Consensus Genome-Scale Metabolic Model of Yeast (SchubertP/DeleteriousGenes), a genome-scale metabolic model of Saccharomyces cerevisiae S288C: 89 reactions and 18 genes.

1. IPS phospholipase C, EC 3.1.4.-
   H2O + mannosylinositol phosphorylceramide A (C24) => ceramide-1 (C24) + mannose-1D-myo-inositol 1-phosphate  (endoplasmic reticulum)
   Genes: ISC1 [YER019W]
   Evidence: PMID 11006294, 18296751

2. ceramide-1 hydroxylase (24C), EC 1.-.-.-
   ceramide-1 (C24) + H+ + NADPH + oxygen => ceramide-2 (C24) + H2O + NADP(+)  (endoplasmic reticulum)
   Genes: SUR2 [YDR297W]
   Evidence: PMID 18296751, 9368039

3. ceramide-3 synthase (24C), EC 1.-.-.-
   ceramide-2 (C24) + H+ + NADPH + oxygen => ceramide-3 (C24) + H2O + NADP(+)  (endoplasmic reticulum)
   Genes: SCS7 [YMR272C]
   Evidence: PMID 18296751, 9368039

4. ceramide-4 synthase (24C), EC 1.-.-.-
   ceramide-3 (C24) + H+ + NADPH + oxygen => ceramide-4 (C24) + H2O + NADP(+)  (endoplasmic reticulum)
   Genes: SCS7 [YMR272C]
   Evidence: PMID 18296751, 9368039

5. dihydroceramidase, EC 3.5.1.-
   ceramide-2 (C24) + H2O => lignoceric acid + phytosphingosine  (endoplasmic reticulum)
   Genes: YDC1 [YPL087W]
   Evidence: PMID 10900202, 18296751

6. phytoceramidase, EC 3.5.1.-
   lignoceric acid + phytosphingosine => ceramide-2 (C24) + H2O  (endoplasmic reticulum)
   Genes: YPC1 [YBR183W]
   Evidence: PMID 10702247, 18296751

7. ceramide-2 synthase (24C), EC 2.3.1.24
   phytosphingosine + tetracosanoyl-CoA => ceramide-2 (C24) + CoA + H+  (endoplasmic reticulum)
   Genes: (LIP1 [YMR298W] and LAC1 [YKL008C]) or (LIP1 [YMR298W] and LAG1 [YHL003C])
   Evidence: PMID 11387200, 15692566, 18296751

8. ceramide-2 synthase (26C), EC 2.3.1.24
   hexacosanoyl-CoA + phytosphingosine => ceramide-2 (C26) + CoA + H+  (endoplasmic reticulum)
   Genes: (LIP1 [YMR298W] and LAC1 [YKL008C]) or (LIP1 [YMR298W] and LAG1 [YHL003C])
   Evidence: PMID 11387200, 15692566, 18296751

9. ceramide-3 synthase (26C), EC 1.-.-.-
   ceramide-2 (C26) + H+ + NADPH + oxygen => ceramide-3 (C26) + H2O + NADP(+)  (endoplasmic reticulum)
   Genes: SCS7 [YMR272C]
   Evidence: PMID 18296751, 9368039

10. ceramide-4 synthase (26C), EC 1.-.-.-
   ceramide-3 (C26) + H+ + NADPH + oxygen => ceramide-4 (C26) + H2O + NADP(+)  (endoplasmic reticulum)
   Genes: SCS7 [YMR272C]
   Evidence: PMID 18296751, 9368039

11. dihydroceramidase, EC 3.5.1.-
   ceramide-2 (C26) + H2O => cerotic acid + phytosphingosine  (endoplasmic reticulum)
   Genes: YDC1 [YPL087W]
   Evidence: PMID 10900202, 18296751

12. sphingolipid long chain base kinase (phytosphingosine), EC 2.7.1.91
   ATP [endoplasmic reticulum] + phytosphingosine [endoplasmic reticulum] => ADP [endoplasmic reticulum] + H+ [endoplasmic reticulum] + phytosphingosine 1-phosphate [endoplasmic reticulum] + flux forward coupling for R_r_1006 [cytoplasm]
   Genes: LCB5 [YLR260W] or LCB4 [YOR171C]
   Evidence: PMID 18296751, 9677363

13. sphingoid base-phosphate phosphatase (phytosphingosine 1-phosphate), EC 3.1.3.-
   H2O [endoplasmic reticulum] + phytosphingosine 1-phosphate [endoplasmic reticulum] => phosphate [endoplasmic reticulum] + phytosphingosine [endoplasmic reticulum] + flux forward coupling for R_SBPP2er [cytoplasm]
   Genes: LCB3 [YJL134W] or YSR3 [YKR053C]
   Evidence: PMID 18296751, 9353337, 9419344

14. Phytosphingosine phosphate lyase, EC 4.1.2.27
   phytosphingosine 1-phosphate => 2-hydroxyhexadecanal + O-phosphoethanolamine  (endoplasmic reticulum)
   Genes: DPL1 [YDR294C]
   Evidence: PMID 18296751, 9334171

15. ceramide-1 hydroxylase (24C), EC 1.-.-.-
   ceramide-1 (C24) + H+ + NADPH + oxygen => ceramide-2' (C24) + H2O + NADP(+)  (endoplasmic reticulum)
   Genes: SCS7 [YMR272C]
   Evidence: PMID 18296751, 9368039

16. dihydroceramidase, EC 3.5.1.-
   ceramide-1 (C24) + H2O => lignoceric acid + sphinganine  (endoplasmic reticulum)
   Genes: YDC1 [YPL087W]
   Evidence: PMID 10900202, 18296751

17. ceramide-1 synthase (24C), EC 2.3.1.24
   sphinganine + tetracosanoyl-CoA => ceramide-1 (C24) + CoA + H+  (endoplasmic reticulum)
   Genes: (LIP1 [YMR298W] and LAC1 [YKL008C]) or (LIP1 [YMR298W] and LAG1 [YHL003C])
   Evidence: PMID 11387200, 15692566, 18296751

18. ceramide-1 synthase (26C), EC 2.3.1.24
   hexacosanoyl-CoA + sphinganine => ceramide-1 (C26) + CoA + H+  (endoplasmic reticulum)
   Genes: (LIP1 [YMR298W] and LAC1 [YKL008C]) or (LIP1 [YMR298W] and LAG1 [YHL003C])
   Evidence: PMID 11387200, 15692566, 18296751

19. ceramide-1 hydroxylase (26C), EC 1.-.-.-
   ceramide-1 (C26) + H+ + NADPH + oxygen => ceramide-2 (C26) + H2O + NADP(+)  (endoplasmic reticulum)
   Genes: SUR2 [YDR297W]
   Evidence: PMID 18296751, 9368039

20. ceramide-1 hydroxylase (26C), EC 1.-.-.-
   ceramide-1 (C26) + H+ + NADPH + oxygen => ceramide-2' (C26) + H2O + NADP(+)  (endoplasmic reticulum)
   Genes: SCS7 [YMR272C]
   Evidence: PMID 18296751, 9368039

21. dihydroceramidase, EC 3.5.1.-
   ceramide-1 (C26) + H2O => cerotic acid + sphinganine  (endoplasmic reticulum)
   Genes: YDC1 [YPL087W]
   Evidence: PMID 10900202, 18296751

22. phytosphingosine synthesis, EC 1.-.-.-
   H+ [endoplasmic reticulum] + NADPH [endoplasmic reticulum] + oxygen [endoplasmic reticulum] + sphinganine [endoplasmic reticulum] => H2O [endoplasmic reticulum] + NADP(+) [endoplasmic reticulum] + phytosphingosine [endoplasmic reticulum] + flux forward coupling for R_r_0922 [cytoplasm]
   Genes: SUR2 [YDR297W]
   Evidence: PMID 18296751, 9368039

23. sphingolipid long chain base kinase (sphinganine), EC 2.7.1.91
   ATP [endoplasmic reticulum] + sphinganine [endoplasmic reticulum] => ADP [endoplasmic reticulum] + H+ [endoplasmic reticulum] + sphinganine 1-phosphate [endoplasmic reticulum] + flux forward coupling for R_r_1007 [cytoplasm]
   Genes: LCB5 [YLR260W] or LCB4 [YOR171C]
   Evidence: PMID 18296751, 9677363

24. sphingoid base-phosphate phosphatase (sphinganine 1-phosphatase), EC 3.1.3.-
   H2O [endoplasmic reticulum] + sphinganine 1-phosphate [endoplasmic reticulum] => phosphate [endoplasmic reticulum] + sphinganine [endoplasmic reticulum] + flux forward coupling for R_SBPP1er [cytoplasm]
   Genes: LCB3 [YJL134W] or YSR3 [YKR053C]
   Evidence: PMID 18296751, 9353337, 9419344

25. sphinganine phosphate lyase, EC 4.1.2.27
   sphinganine 1-phosphate [endoplasmic reticulum] => hexadecanal [endoplasmic reticulum] + O-phosphoethanolamine [endoplasmic reticulum] + flux forward coupling for R_SGPL11r [cytoplasm]
   Genes: DPL1 [YDR294C]
   Evidence: PMID 18296751, 9334171

26. IPS phospholipase C, EC 3.1.4.-
   H2O + mannosylinositol phosphorylceramide A (C26) => ceramide-1 (C26) + mannose-1D-myo-inositol 1-phosphate  (endoplasmic reticulum)
   Genes: ISC1 [YER019W]
   Evidence: PMID 11006294, 18296751

27. IPS phospholipase C, EC 3.1.4.-
   H2O + mannosylinositol phosphorylceramide B' (C24) => ceramide-2' (C24) + mannose-1D-myo-inositol 1-phosphate  (endoplasmic reticulum)
   Genes: ISC1 [YER019W]
   Evidence: PMID 11006294, 18296751

28. IPS phospholipase C, EC 3.1.4.-
   H2O + mannosylinositol phosphorylceramide B' (C26) => ceramide-2' (C26) + mannose-1D-myo-inositol 1-phosphate  (endoplasmic reticulum)
   Genes: ISC1 [YER019W]
   Evidence: PMID 11006294, 18296751

29. IPS phospholipase C, EC 3.1.4.-
   H2O + mannosylinositol phosphorylceramide B (C24) => ceramide-2 (C24) + mannose-1D-myo-inositol 1-phosphate  (endoplasmic reticulum)
   Genes: ISC1 [YER019W]
   Evidence: PMID 11006294, 18296751

30. IPS phospholipase C, EC 3.1.4.-
   H2O + mannosylinositol phosphorylceramide B (C26) => ceramide-2 (C26) + mannose-1D-myo-inositol 1-phosphate  (endoplasmic reticulum)
   Genes: ISC1 [YER019W]
   Evidence: PMID 11006294, 18296751

31. IPS phospholipase C, EC 3.1.4.-
   H2O + mannosylinositol phosphorylceramide C (C24) => ceramide-3 (C24) + mannose-1D-myo-inositol 1-phosphate  (endoplasmic reticulum)
   Genes: ISC1 [YER019W]
   Evidence: PMID 11006294, 18296751

32. IPS phospholipase C, EC 3.1.4.-
   H2O + mannosylinositol phosphorylceramide C (C26) => ceramide-3 (C26) + mannose-1D-myo-inositol 1-phosphate  (endoplasmic reticulum)
   Genes: ISC1 [YER019W]
   Evidence: PMID 11006294, 18296751

33. IPS phospholipase C, EC 3.1.4.-
   H2O + mannosylinositol phosphorylceramide D (C24) => ceramide-4 (C24) + mannose-1D-myo-inositol 1-phosphate  (endoplasmic reticulum)
   Genes: ISC1 [YER019W]
   Evidence: PMID 11006294, 18296751

34. IPS phospholipase C, EC 3.1.4.-
   H2O + mannosylinositol phosphorylceramide D (C26) => ceramide-4 (C26) + mannose-1D-myo-inositol 1-phosphate  (endoplasmic reticulum)
   Genes: ISC1 [YER019W]
   Evidence: PMID 11006294, 18296751

35. IPS phospholipase C, EC 3.1.4.-
   H2O + inositol phosphomannosylinositol phosphoceramide A (C24) => ceramide-1 (C24) + mannose-(1D-myo-inositol 1-phosphate)2  (endoplasmic reticulum)
   Genes: ISC1 [YER019W]
   Evidence: PMID 11006294, 18296751

36. IPS phospholipase C, EC 3.1.4.-
   H2O + inositol phosphomannosylinositol phosphoceramide A (C26) => ceramide-1 (C26) + mannose-(1D-myo-inositol 1-phosphate)2  (endoplasmic reticulum)
   Genes: ISC1 [YER019W]
   Evidence: PMID 11006294, 18296751

37. IPS phospholipase C, EC 3.1.4.-
   H2O + inositol phosphomannosylinositol phosphoceramide B' (C24) => ceramide-2' (C24) + mannose-(1D-myo-inositol 1-phosphate)2  (endoplasmic reticulum)
   Genes: ISC1 [YER019W]
   Evidence: PMID 11006294, 18296751

38. IPS phospholipase C, EC 3.1.4.-
   H2O + inositol phosphomannosylinositol phosphoceramide B' (C26) => ceramide-2' (C26) + mannose-(1D-myo-inositol 1-phosphate)2  (endoplasmic reticulum)
   Genes: ISC1 [YER019W]
   Evidence: PMID 11006294, 18296751

39. IPS phospholipase C, EC 3.1.4.-
   H2O + inositol phosphomannosylinositol phosphoceramide B (C24) => ceramide-2 (C24) + mannose-(1D-myo-inositol 1-phosphate)2  (endoplasmic reticulum)
   Genes: ISC1 [YER019W]
   Evidence: PMID 11006294, 18296751

40. IPS phospholipase C, EC 3.1.4.-
   H2O + inositol phosphomannosylinositol phosphoceramide B (C26) => ceramide-2 (C26) + mannose-(1D-myo-inositol 1-phosphate)2  (endoplasmic reticulum)
   Genes: ISC1 [YER019W]
   Evidence: PMID 11006294, 18296751

41. IPS phospholipase C, EC 3.1.4.-
   H2O + inositol phosphomannosylinositol phosphoceramide C (C24) => ceramide-3 (C24) + mannose-(1D-myo-inositol 1-phosphate)2  (endoplasmic reticulum)
   Genes: ISC1 [YER019W]
   Evidence: PMID 11006294, 18296751

42. IPS phospholipase C, EC 3.1.4.-
   H2O + inositol phosphomannosylinositol phosphoceramide C (C26) => ceramide-3 (C26) + mannose-(1D-myo-inositol 1-phosphate)2  (endoplasmic reticulum)
   Genes: ISC1 [YER019W]
   Evidence: PMID 11006294, 18296751

43. IPS phospholipase C, EC 3.1.4.-
   H2O + inositol phosphomannosylinositol phosphoceramide D (C24) => ceramide-4 (C24) + mannose-(1D-myo-inositol 1-phosphate)2  (endoplasmic reticulum)
   Genes: ISC1 [YER019W]
   Evidence: PMID 11006294, 18296751

44. IPS phospholipase C, EC 3.1.4.-
   H2O + inositol phosphomannosylinositol phosphoceramide D (C26) => ceramide-4 (C26) + mannose-(1D-myo-inositol 1-phosphate)2  (endoplasmic reticulum)
   Genes: ISC1 [YER019W]
   Evidence: PMID 11006294, 18296751

45. IPS phospholipase C, EC 3.1.4.-
   H2O + inositol-P-ceramide A (C24) => 1D-myo-inositol 3-phosphate + ceramide-1 (C24) + 2 H+  (mitochondrion)
   Genes: ISC1 [YER019W]
   Evidence: PMID 17880915, 18296751

46. IPS phospholipase C, EC 3.1.4.-
   H2O + inositol-P-ceramide A (C26) => 1D-myo-inositol 3-phosphate + ceramide-1 (C26) + 2 H+  (mitochondrion)
   Genes: ISC1 [YER019W]
   Evidence: PMID 17880915, 18296751

47. IPS phospholipase C, EC 3.1.4.-
   H2O + inositol-P-ceramide B' (C24) => 1D-myo-inositol 3-phosphate + ceramide-2' (C24) + 2 H+  (mitochondrion)
   Genes: ISC1 [YER019W]
   Evidence: PMID 17880915, 18296751

48. IPS phospholipase C, EC 3.1.4.-
   H2O + inositol-P-ceramide B' (C26) => 1D-myo-inositol 3-phosphate + ceramide-2' (C26) + 2 H+  (mitochondrion)
   Genes: ISC1 [YER019W]
   Evidence: PMID 17880915, 18296751

49. IPS phospholipase C, EC 3.1.4.-
   H2O + inositol-P-ceramide B (C24) => 1D-myo-inositol 3-phosphate + ceramide-2 (C24) + 2 H+  (mitochondrion)
   Genes: ISC1 [YER019W]
   Evidence: PMID 17880915, 18296751

50. IPS phospholipase C, EC 3.1.4.-
   H2O + inositol-P-ceramide B (C26) => 1D-myo-inositol 3-phosphate + ceramide-2 (C26) + 2 H+  (mitochondrion)
   Genes: ISC1 [YER019W]
   Evidence: PMID 17880915, 18296751

51. IPS phospholipase C, EC 3.1.4.-
   H2O + inositol-P-ceramide C (C24) => 1D-myo-inositol 3-phosphate + ceramide-3 (C24) + 2 H+  (mitochondrion)
   Genes: ISC1 [YER019W]
   Evidence: PMID 17880915, 18296751

52. IPS phospholipase C, EC 3.1.4.-
   H2O + inositol-P-ceramide C (C26) => 1D-myo-inositol 3-phosphate + ceramide-3 (C26) + 2 H+  (mitochondrion)
   Genes: ISC1 [YER019W]
   Evidence: PMID 17880915, 18296751

53. IPS phospholipase C, EC 3.1.4.-
   H2O + inositol-P-ceramide D (C24) => 1D-myo-inositol 3-phosphate + ceramide-4 (C24) + 2 H+  (mitochondrion)
   Genes: ISC1 [YER019W]
   Evidence: PMID 17880915, 18296751

54. IPS phospholipase C, EC 3.1.4.-
   H2O + inositol-P-ceramide D (C26) => 1D-myo-inositol 3-phosphate + ceramide-4 (C26) + 2 H+  (mitochondrion)
   Genes: ISC1 [YER019W]
   Evidence: PMID 17880915, 18296751

55. IPS phospholipase C, EC 3.1.4.-
   H2O + mannosylinositol phosphorylceramide A (C24) => ceramide-1 (C24) + mannose-1D-myo-inositol 1-phosphate  (mitochondrion)
   Genes: ISC1 [YER019W]
   Evidence: PMID 17880915, 18296751

56. IPS phospholipase C, EC 3.1.4.-
   H2O + mannosylinositol phosphorylceramide A (C26) => ceramide-1 (C26) + mannose-1D-myo-inositol 1-phosphate  (mitochondrion)
   Genes: ISC1 [YER019W]
   Evidence: PMID 17880915, 18296751

57. IPS phospholipase C, EC 3.1.4.-
   H2O + mannosylinositol phosphorylceramide B' (C24) => ceramide-2' (C24) + mannose-1D-myo-inositol 1-phosphate  (mitochondrion)
   Genes: ISC1 [YER019W]
   Evidence: PMID 17880915, 18296751

58. IPS phospholipase C, EC 3.1.4.-
   H2O + mannosylinositol phosphorylceramide B' (C26) => ceramide-2' (C26) + mannose-1D-myo-inositol 1-phosphate  (mitochondrion)
   Genes: ISC1 [YER019W]
   Evidence: PMID 17880915, 18296751

59. IPS phospholipase C, EC 3.1.4.-
   H2O + mannosylinositol phosphorylceramide B (C24) => ceramide-2 (C24) + mannose-1D-myo-inositol 1-phosphate  (mitochondrion)
   Genes: ISC1 [YER019W]
   Evidence: PMID 17880915, 18296751

60. IPS phospholipase C, EC 3.1.4.-
   H2O + mannosylinositol phosphorylceramide B (C26) => ceramide-2 (C26) + mannose-1D-myo-inositol 1-phosphate  (mitochondrion)
   Genes: ISC1 [YER019W]
   Evidence: PMID 17880915, 18296751

61. IPS phospholipase C, EC 3.1.4.-
   H2O + mannosylinositol phosphorylceramide C (C24) => ceramide-3 (C24) + mannose-1D-myo-inositol 1-phosphate  (mitochondrion)
   Genes: ISC1 [YER019W]
   Evidence: PMID 17880915, 18296751

62. IPS phospholipase C, EC 3.1.4.-
   H2O + mannosylinositol phosphorylceramide C (C26) => ceramide-3 (C26) + mannose-1D-myo-inositol 1-phosphate  (mitochondrion)
   Genes: ISC1 [YER019W]
   Evidence: PMID 17880915, 18296751

63. IPS phospholipase C, EC 3.1.4.-
   H2O + mannosylinositol phosphorylceramide D (C24) => ceramide-4 (C24) + mannose-1D-myo-inositol 1-phosphate  (mitochondrion)
   Genes: ISC1 [YER019W]
   Evidence: PMID 17880915, 18296751

64. IPS phospholipase C, EC 3.1.4.-
   H2O + mannosylinositol phosphorylceramide D (C26) => ceramide-4 (C26) + mannose-1D-myo-inositol 1-phosphate  (mitochondrion)
   Genes: ISC1 [YER019W]
   Evidence: PMID 17880915, 18296751

65. IPS phospholipase C, EC 3.1.4.-
   H2O + inositol phosphomannosylinositol phosphoceramide A (C24) => ceramide-1 (C24) + mannose-(1D-myo-inositol 1-phosphate)2  (mitochondrion)
   Genes: ISC1 [YER019W]
   Evidence: PMID 17880915, 18296751

66. IPS phospholipase C, EC 3.1.4.-
   H2O + inositol phosphomannosylinositol phosphoceramide A (C26) => ceramide-1 (C26) + mannose-(1D-myo-inositol 1-phosphate)2  (mitochondrion)
   Genes: ISC1 [YER019W]
   Evidence: PMID 17880915, 18296751

67. IPS phospholipase C, EC 3.1.4.-
   H2O + inositol phosphomannosylinositol phosphoceramide B' (C24) => ceramide-2' (C24) + mannose-(1D-myo-inositol 1-phosphate)2  (mitochondrion)
   Genes: ISC1 [YER019W]
   Evidence: PMID 17880915, 18296751

68. IPS phospholipase C, EC 3.1.4.-
   H2O + inositol phosphomannosylinositol phosphoceramide B' (C26) => ceramide-2' (C26) + mannose-(1D-myo-inositol 1-phosphate)2  (mitochondrion)
   Genes: ISC1 [YER019W]
   Evidence: PMID 17880915, 18296751

69. IPS phospholipase C, EC 3.1.4.-
   H2O + inositol phosphomannosylinositol phosphoceramide B (C24) => ceramide-2 (C24) + mannose-(1D-myo-inositol 1-phosphate)2  (mitochondrion)
   Genes: ISC1 [YER019W]
   Evidence: PMID 17880915, 18296751

70. IPS phospholipase C, EC 3.1.4.-
   H2O + inositol phosphomannosylinositol phosphoceramide B (C26) => ceramide-2 (C26) + mannose-(1D-myo-inositol 1-phosphate)2  (mitochondrion)
   Genes: ISC1 [YER019W]
   Evidence: PMID 17880915, 18296751

71. IPS phospholipase C, EC 3.1.4.-
   H2O + inositol phosphomannosylinositol phosphoceramide C (C24) => ceramide-3 (C24) + mannose-(1D-myo-inositol 1-phosphate)2  (mitochondrion)
   Genes: ISC1 [YER019W]
   Evidence: PMID 17880915, 18296751

72. IPS phospholipase C, EC 3.1.4.-
   H2O + inositol phosphomannosylinositol phosphoceramide C (C26) => ceramide-3 (C26) + mannose-(1D-myo-inositol 1-phosphate)2  (mitochondrion)
   Genes: ISC1 [YER019W]
   Evidence: PMID 17880915, 18296751

73. IPS phospholipase C, EC 3.1.4.-
   H2O + inositol phosphomannosylinositol phosphoceramide D (C24) => ceramide-4 (C24) + mannose-(1D-myo-inositol 1-phosphate)2  (mitochondrion)
   Genes: ISC1 [YER019W]
   Evidence: PMID 17880915, 18296751

74. IPS phospholipase C, EC 3.1.4.-
   H2O + inositol phosphomannosylinositol phosphoceramide D (C26) => ceramide-4 (C26) + mannose-(1D-myo-inositol 1-phosphate)2  (mitochondrion)
   Genes: ISC1 [YER019W]
   Evidence: PMID 17880915, 18296751

75. IPS phospholipase C, EC 3.1.4.-
   H2O + inositol-P-ceramide A (C24) => 1D-myo-inositol 1-phosphate + ceramide-1 (C24) + 2 H+  (endoplasmic reticulum)
   Genes: ISC1 [YER019W]
   Evidence: PMID 11006294, 18296751

76. IPS phospholipase C, EC 3.1.4.-
   H2O + inositol-P-ceramide A (C26) => 1D-myo-inositol 1-phosphate + ceramide-1 (C26) + 2 H+  (endoplasmic reticulum)
   Genes: ISC1 [YER019W]
   Evidence: PMID 11006294, 18296751

77. IPS phospholipase C, EC 3.1.4.-
   H2O + inositol-P-ceramide B' (C24) => 1D-myo-inositol 1-phosphate + ceramide-2' (C24) + 2 H+  (endoplasmic reticulum)
   Genes: ISC1 [YER019W]
   Evidence: PMID 11006294, 18296751

78. IPS phospholipase C, EC 3.1.4.-
   H2O + inositol-P-ceramide B' (C26) => 1D-myo-inositol 1-phosphate + ceramide-2' (C26) + 2 H+  (endoplasmic reticulum)
   Genes: ISC1 [YER019W]
   Evidence: PMID 11006294, 18296751

79. IPS phospholipase C, EC 3.1.4.-
   H2O + inositol-P-ceramide B (C24) => 1D-myo-inositol 1-phosphate + ceramide-2 (C24) + 2 H+  (endoplasmic reticulum)
   Genes: ISC1 [YER019W]
   Evidence: PMID 11006294, 18296751

80. IPS phospholipase C, EC 3.1.4.-
   H2O + inositol-P-ceramide B (C26) => 1D-myo-inositol 1-phosphate + ceramide-2 (C26) + 2 H+  (endoplasmic reticulum)
   Genes: ISC1 [YER019W]
   Evidence: PMID 11006294, 18296751

81. IPS phospholipase C, EC 3.1.4.-
   H2O + inositol-P-ceramide C (C24) => 1D-myo-inositol 1-phosphate + ceramide-3 (C24) + 2 H+  (endoplasmic reticulum)
   Genes: ISC1 [YER019W]
   Evidence: PMID 11006294, 18296751

82. IPS phospholipase C, EC 3.1.4.-
   H2O + inositol-P-ceramide C (C26) => 1D-myo-inositol 1-phosphate + ceramide-3 (C26) + 2 H+  (endoplasmic reticulum)
   Genes: ISC1 [YER019W]
   Evidence: PMID 11006294, 18296751

83. IPS phospholipase C, EC 3.1.4.-
   H2O + inositol-P-ceramide D (C24) => 1D-myo-inositol 1-phosphate + ceramide-4 (C24) + 2 H+  (endoplasmic reticulum)
   Genes: ISC1 [YER019W]
   Evidence: PMID 11006294, 18296751

84. IPS phospholipase C, EC 3.1.4.-
   H2O + inositol-P-ceramide D (C26) => 1D-myo-inositol 1-phosphate + ceramide-4 (C26) + 2 H+  (endoplasmic reticulum)
   Genes: ISC1 [YER019W]
   Evidence: PMID 11006294, 18296751

85. serine palmitotransferase, EC 2.3.1.50
   H+ + L-serine + palmitoyl-CoA => 3-ketosphinganine + CO2 + CoA  (endoplasmic reticulum)
   Genes: (LCB1 [YMR296C] and LCB2 [YDR062W]) or (LCB1 [YMR296C] and LCB2 [YDR062W] and TSC3 [YBR058C-A])
   Evidence: PMID 10713067, 18296751, 2066332, 8058731

86. 3-dehydrosphinganine reductase, EC 1.1.1.102
   3-ketosphinganine + H+ + NADPH => NADP(+) + sphinganine  (endoplasmic reticulum)
   Genes: TSC10 [YBR265W]
   Evidence: PMID 18296751, 9804843

87. 2-Propyn-1-al:NAD+ oxidoreductase, EC 1.2.1.3
   H2O + NAD + 2-Propynal <=> 2 H+ + NADH + Propynoate  (cytoplasm)
   Genes: HFD1 [YMR110C]

88. 3alpha,7alpha-Dihydroxy-5beta-cholestan-26-al:NAD+ oxidoreductase, EC 1.2.1.3
   H2O + NAD + 3alpha,7alpha-Dihydroxy-5beta-cholestan-26-al => 2 H+ + NADH + 3alpha,7alpha-Dihydroxy-5beta-cholestanate + flux forward coupling for R_r0688  (cytoplasm)
   Genes: HFD1 [YMR110C]

89. 3alpha,7alpha-Dihydroxy-5beta-cholestan-26-al:NAD+ oxidoreductase (rev), EC 1.2.1.3
   2 H+ + NADH + 3alpha,7alpha-Dihydroxy-5beta-cholestanate => H2O + NAD + 3alpha,7alpha-Dihydroxy-5beta-cholestan-26-al + flux reverse coupling for R_r0688  (cytoplasm)
   Genes: HFD1 [YMR110C]

Subsystem: Sphingolipid metabolism